One subsystem of 1263761.3 (emmamglass/PATHGENN), a genome-scale metabolic model of Mycoplasmoides pneumoniae 39443: 5 reactions and 2 genes.
The model file names no subsystems; reactions are grouped by the subsystem or pathway that their identifiers have in BiGG, VMH, KEGG or MetaCyc, so a group may be only a fragment of its pathway.
The model names genes by KEGG entries, such as daa:AKL17_1428. These are probably homologs, not this organism's own genes.

reaction | equation | compartment | EC | gene rule | PMID
ANPRT | Anthranilate + PRPP -> N-5-phosphoribosyl-anthranilate + PPi + H+ | cytosol | 2.4.2.18 | daa:AKL17_1428 | -
Chorismate pyruvatemutase | Chorismate -> Prephenate | cytosol | 5.4.99.5 | - | -
L-arogenate:2-oxoglutarate aminotransferase | Oxaloacetate + Pretyrosine <-> L-Aspartate + Prephenate | cytosol | 2.6.1.57, 2.6.1.78 | mdv:C5Q96_00430 | -
Glutamate-Prephenate Aminotransferase | L-Glutamate + Prephenate -> 2-Oxoglutarate + Pretyrosine | cytosol | 2.6.1.79 | - | -
Prephenate Hydro-Lyase (Decarboxylating; Phenylpyruvate-Forming) | Prephenate + H+ -> H2O + CO2 + Phenylpyruvate | cytosol | 4.2.1.51, 4.2.1.91 | - | -

Genes: daa:AKL17_1428, mdv:C5Q96_00430

Subsystem: Phenylalanine, tyrosine and tryptophan biosynthesis